One subsystem of AGORA 1.03 Achromobacter xylosoxidans A8, a genome-scale metabolic model of Achromobacter xylosoxidans A8: 24 reactions and 64 genes.

1. Aminoacetone:Oxygen Oxidoreductase (Deaminating) (Flavin-Containing), EC 1.4.3.21, 1.4.3.4, 1.4.3.6
   ammonioacetone + H2O + O2 → Hydrogen peroxide + methylglyoxal + Ammonium  (cytosol)
   Genes: g.3268.peg.2349

2. aspartate kinase, irreversible
   L-aspartate(1-) + ATP → 4-Phospho-L-aspartate + ADP  (cytosol)
   Genes: 762376.5.peg.4545

3. aspartate-semialdehyde dehydrogenase, EC 1.2.1.11
   L-Aspartate 4-semialdehyde + NADP+ + phosphate ⇌ 4-Phospho-L-aspartate + H+ + NADPH  (cytosol)
   Genes: 762376.5.peg.2230

4. Choline sulfate sulfohydrolase, EC 3.1.6.6
   Choline sulfate + H2O → Choline + H+ + sulfate  (cytosol)
   Genes: g.3268.peg.2482 or g.3268.peg.5227 or g.3268.peg.254 or g.3268.peg.3231

5. choline dehydrogenase, EC 1.1.1, 1.1.1.1
   Choline + NAD+ → betaine aldehyde + H+ + NADH  (cytosol)
   Genes: ((g.3268.peg.5240 or g.3268.peg.2447 or g.3268.peg.4725 or g.3268.peg.3439 or g.3268.peg.2798 or g.3268.peg.3943)) or ((g.3268.peg.2710 or g.3268.peg.6407 or g.3268.peg.6542 or g.3268.peg.3544 or g.3268.peg.3941 or g.3268.peg.6660 or g.3268.peg.2649 or g.3268.peg.2844 or g.3268.peg.5619 or g.3268.peg.4995 or g.3268.peg.3069))

6. betaine-aldehyde dehydrogenase, EC 1.2.1.8
   betaine aldehyde + H2O + NAD+ → glycine betaine + 2 H+ + NADH  (cytosol)
   Genes: g.3268.peg.2037

7. betaine-aldehyde dehydrogenase, EC 1.2.1.8
   betaine aldehyde + H2O + NADP+ → glycine betaine + 2 H+ + NADPH  (cytosol)
   Genes: g.3268.peg.2037

8. homoserine dehydrogenase (NADH)
   L-homoserine + NAD+ ⇌ L-Aspartate 4-semialdehyde + H+ + NADH  (cytosol)
   Genes: 762376.5.peg.1898 or 762376.5.peg.5933

9. homoserine dehydrogenase (NADPH), EC 1.1.1.3
   L-homoserine + NADP+ ⇌ L-Aspartate 4-semialdehyde + H+ + NADPH  (cytosol)
   Genes: 762376.5.peg.1898 or 762376.5.peg.5933

10. homoserine kinase, EC 2.7.1.39
   ATP + L-homoserine → ADP + H+ + O-phosphonato-L-homoserine(2-)  (cytosol)
   Genes: 762376.5.peg.2205

11. Threonine Synthase, EC 4.2.3.1
   H2O + O-phosphonato-L-homoserine(2-) → phosphate + L-threonine  (cytosol)
   Genes: 762376.5.peg.1559 or 762376.5.peg.1899

12. Threonine Aldolase
   L-threonine ⇌ acetaldehyde + Glycine  (cytosol)
   Genes: 762376.5.peg.1580 or 762376.5.peg.35

13. glycine-cleavage complex, EC 1.4.4.2
   Glycine + H+ + Lipoylprotein → S-Aminomethyldihydrolipoylprotein + CO2  (cytosol)
   Genes: g.3268.peg.5786

14. glycine cleavage complex, EC 2.1.2.10
   S-Aminomethyldihydrolipoylprotein + 5,6,7,8-Tetrahydrofolate → Dihydrolipolprotein + 5,10-Methylenetetrahydrofolate + Ammonium  (cytosol)
   Genes: ((g.3268.peg.5007) and (g.3268.peg.5932)) or ((g.3268.peg.3646))

15. glycine-cleavage complex, EC 1.8.1.4
   Dihydrolipolprotein + NAD+ → H+ + Lipoylprotein + NADH  (cytosol)
   Genes: ((g.3268.peg.2610)) or ((g.3268.peg.5007) and (g.3268.peg.5786)) or ((g.3268.peg.5007))

16. Glycine Hydroxymethyltransferase, Reversible, EC 2.1.2.1
   L-serine + 5,6,7,8-Tetrahydrofolate ⇌ Glycine + H2O + 5,10-Methylenetetrahydrofolate  (cytosol)
   Genes: 762376.5.peg.5771 or 762376.5.peg.675

17. glycine C-acetyltransferase, EC 2.3.1.29, 2.3.1.37
   Acetyl-CoA + Glycine ⇌ L-2-amino-3-oxobutanoic acid + CoA  (cytosol)

18. L-threonine dehydrogenase, EC 1.1.1.103
   NAD+ + L-threonine → L-2-amino-3-oxobutanoic acid + H+ + NADH  (cytosol)
   Genes: 762376.5.peg.1396

19. L-Threonine Deaminase, EC 4.3.1.19
   L-threonine → 2-Oxobutanoate + Ammonium  (cytosol)
   Genes: 762376.5.peg.10 or 762376.5.peg.1243 or 762376.5.peg.3098 or 762376.5.peg.3555 or 762376.5.peg.6135 or 762376.5.peg.989

20. 3-Phospho-D-glycerateNAD+ 2-oxidoreductase
   3-Phospho-D-glycerate + NAD+ ⇌ 3-phosphonatooxypyruvate(3-) + H+ + NADH  (cytosol)
   Genes: 762376.5.peg.1277 or 762376.5.peg.2285 or 762376.5.peg.3269 or 762376.5.peg.347 or 762376.5.peg.4171 or 762376.5.peg.4211 or 762376.5.peg.4579 or 762376.5.peg.492 or 762376.5.peg.6705 or 762376.5.peg.758

21. Phosphoserine Transaminase, EC 2.6.1.52
   3-phosphonatooxypyruvate(3-) + L-glutamate(1-) → 2-Oxoglutarate + O-Phospho-L-serine  (cytosol)
   Genes: 762376.5.peg.1708 or 762376.5.peg.3598 or 762376.5.peg.5773

22. Phosphoserine Phosphatase (L-Serine), EC 3.1.3.3
   H2O + O-Phospho-L-serine → phosphate + L-serine  (cytosol)
   Genes: 762376.5.peg.1471 or 762376.5.peg.3414 or 762376.5.peg.905

23. sarcosine oxidase, EC 1.5.3.1
   H2O + O2 + Sarcosine → formaldehyde + Glycine + Hydrogen peroxide  (cytosol)
   Genes: g.3268.peg.802

24. d_Serine deaminase, EC 4.3.1.18
   D-serine → Ammonium + pyruvate  (cytosol)
   Genes: g.3268.peg.37

Subsystem: Glycine, serine, alanine, and threonine metabolism